. (ModelSEED/MicrobiomeNotebooks): Pantothenate and CoA biosynthesis
Organism: Mediterraneibacter gnavus ATCC 29149
13 reactions and 9 genes.
The model file names no subsystems; reactions are grouped by the subsystem or pathway that their identifiers have in BiGG, VMH, KEGG or MetaCyc, so a group may be only a fragment of its pathway.

- ATP + PAN → ADP + H+ + 4-phosphopantothenate in the cytosol. ATP:pantothenate 4'-phosphotransferase (EC 2.7.1.33), encoded by MMHOAN_02355.
- CTP + L-Cysteine + 4-phosphopantothenate → PPi + CMP + 2 H+ + (R)-4'-Phosphopantothenoyl-L-cysteine in the cytosol. (R)-4'-Phosphopantothenate:L-cysteine ligase (EC 6.3.2.5), encoded by MMHOAN_02345.
- H+ + (R)-4'-Phosphopantothenoyl-L-cysteine → CO2 + Phosphopantetheine in the cytosol. N-[(R)-4'-Phosphopantothenoyl]-L-cysteine carboxy-lyase (EC 4.1.1.36), encoded by MMHOAN_02345.
- ATP + Phosphopantetheine → PPi + Dephospho-CoA in the cytosol. ATP:pantetheine-4'-phosphate adenylyltransferase (EC 2.7.7.3), encoded by MMHOAN_08395.
- ATP + Dephospho-CoA → ADP + CoA + H+ in the cytosol. ATP:dephospho-CoA 3'-phosphotransferase (EC 2.7.1.24), encoded by MMHOAN_06810 or MMHOAN_06815.
- ATP + L-Cysteine + 4-phosphopantothenate → PPi + AMP + 2 H+ + (R)-4'-Phosphopantothenoyl-L-cysteine in the cytosol. (R)-4'-Phosphopantothenate:L-cysteine ligase (EC 6.3.2.5, 6.3.2.51), encoded by MMHOAN_02345.
- ATP + N-Pantothenoylcysteine → ADP + H+ + (R)-4'-Phosphopantothenoyl-L-cysteine in the cytosol. ATP:pantothenate 4'-phosphotransferase (EC 2.7.1.33), encoded by MMHOAN_02355.
- NADP + Pantoate ⇌ NADPH + H+ + 2-Dehydropantoate in the cytosol. (R)-Pantoate:NADP+ 2-oxidoreductase (EC 1.1.1.169), encoded by MMHOAN_09380.
- H2O + 3-Methyl-2-oxobutanoate + 5-10-Methylenetetrahydrofolate ⇌ Tetrahydrofolate + 2-Dehydropantoate in the cytosol. 5,10-Methylenetetrahydrofolate:3-methyl-2-oxobutanoate hydroxymethyltransferase (EC 2.1.2.11), encoded by MMHOAN_02525.
- ATP + Pantetheine → ADP + H+ + Phosphopantetheine in the cytosol. ATP:pantothenate 4'-phosphotransferase (EC 2.7.1.33, 2.7.1.34), encoded by MMHOAN_02355.
- NADPH + H+ + ALCTT ⇌ NADP + 2,3-Dihydroxy-isovalerate in the cytosol. 2,3-Dihydroxy-3-methylbutanoate:NADP+ oxidoreductase (isomerizing) (EC 1.1.1.86), encoded by MMHOAN_09380 or MMHOAN_09380.
- 2,3-Dihydroxy-isovalerate → H2O + 3-Methyl-2-oxobutanoate in the cytosol. 2,3-Dihydroxy-3-methylbutanoate hydro-lyase (EC 4.2.1.9), encoded by MMHOAN_06285 or MMHOAN_09590.
- CoA + apo-ACP → Adenosine 3-5-bisphosphate + ACP in the cytosol. CoA:apo-[acyl-carrier-protein] pantetheinephosphotransferase (EC 2.7.8.-, 2.7.8.7), no gene assigned.

Genes: MMHOAN_02345, MMHOAN_06285, MMHOAN_09590, MMHOAN_06810, MMHOAN_06815, MMHOAN_08395, MMHOAN_02355, MMHOAN_09380, MMHOAN_02525